One subsystem of iPAE1146_1 (CMMrB/MetabolicNetworkCCBH4851), a genome-scale metabolic model of Pseudomonas aeruginosa PAO1: 10 reactions and 10 genes.

- NAD + D-Mannitol <-> NADH + H+ + D-Fructose in the cytoplasm. mannitol 2-dehydrogenase (EC 1.1.1.11, 1.1.1.67), encoded by mtlD [PA2342].
- NAD + D-mannitol-1-phosphate <-> NADH + H+ + D-fructose-6-phosphate in the cytoplasm. mannitol-1-phosphate 5-dehydrogenase (EC 1.1.1.17), encoded by mtlD [PA2342].
- D-mannose-6-phosphate <-> D-fructose-6-phosphate in the cytoplasm. mannose-6-phosphate isomerase (EC 5.3.1.8), encoded by wbpW [PA5452] or algA [PA3551].
- NADP + GDP-D-rhamnose <-> H+ + NADPH + GDP-4-dehydro-D-rhamnose in the cytoplasm. GDP-4-dehydro-6-deoxy-D-mannose reductase (EC 1.1.1.135, 1.1.1.187, 1.1.1.271, 1.1.1.281, 2.6.1.102, 4.2.1.47), encoded by rmd [PA5454].
- L-Fuculose1-phosphate <-> Glycerone-phosphate + L-Lactaldehyde in the cytoplasm. L-fuculose 1-phosphate aldolase (EC 4.1.2.17), encoded by PA1683.
- ATP + D-fructose-1-phosphate <-> ADP + D-fructose-1,6-bisphosphate in the cytoplasm. fructose-1-phosphate kinase (EC 2.7.1.56), encoded by fruK [PA3561].
- D-mannose-6-phosphate <-> D-Mannose1-phosphate in the cytoplasm. phosphomannomutase (EC 5.4.2.8), encoded by algC [PA5322].
- GDP + D-Mannose1-phosphate <-> H+ + Phosphate + GDP-mannose in the cytoplasm. mannose-1-phosphate guanylyltransferase (GDP) reversible (EC 2.7.7.22), encoded by wbpW [PA5452] or pslB [PA2232] or algA [PA3551].
- 2 NAD + H2O + GDP-mannose <-> 2 NADH + 3 H+ + GDP-D-mannuronate in the cytoplasm. GDP-mannose 6-dehydrogenase (EC 1.1.1.132), encoded by algD [PA3540].
- GDP-mannose -> H2O + GDP-4-dehydro-D-rhamnose in the cytoplasm. GDPmannose 4,6-dehydratase (EC 4.2.1.47), encoded by gmd [PA5453].

Subsystem: Fructose and mannose metabolism